iNcer (maureencarey/paradigm): Transport, extracellular
Organism: an organism or community that the file does not name
58 reactions.
The model file names no subsystems; reactions are grouped by the subsystem or pathway that their identifiers have in BiGG, VMH, KEGG or MetaCyc, so a group may be only a fragment of its pathway.

1. Ergosterol reversible transport (ERGSTt)
   Ergosterol [extracellular] → Ergosterol [cytoplasm]

2. H2O transport via diffusion (H2Ot)
   H2O [extracellular] → H2O [cytoplasm]
   Genes: none (spontaneous)

3. Zymosterol reversible transport (ZYMSTt)
   Zymosterol [extracellular] → Zymosterol [cytoplasm]

4. CAATPS
   ATP [cytoplasm] + 2 Calcium [cytoplasm] + H2O [cytoplasm] → ADP [cytoplasm] + 2 Calcium [extracellular] + H+ [extracellular] + Phosphate [cytoplasm]

5. Aminophospholipid translocase (pe1801829Z12Z), extracellular (PE1801829Z12Zt)
   ATP [cytoplasm] + H2O [cytoplasm] + Phosphatidylethanolamine (18:0/18:2(9Z,12Z)) [cytoplasm] → ADP [cytoplasm] + H+ [cytoplasm] + Phosphatidylethanolamine (18:0/18:2(9Z,12Z)) [extracellular] + Phosphate [cytoplasm]

6. Aminophospholipid translocase (pe18111Z1829Z12Z), extracellular (PE18111Z1829Z12Zt)
   ATP [cytoplasm] + H2O [cytoplasm] + Phosphatidylethanolamine (18:1(11Z)/18:2(9Z,12Z)) [cytoplasm] → ADP [cytoplasm] + H+ [cytoplasm] + Phosphatidylethanolamine (18:1(11Z)/18:2(9Z,12Z)) [extracellular] + Phosphate [cytoplasm]

7. Aminophospholipid translocase (pe18111Z1835Z9Z12Z), extracellular (PE18111Z1835Z9Z12Zt)
   ATP [cytoplasm] + H2O [cytoplasm] + Phosphatidylethanolamine (18:1(11Z)/18:3(5Z,9Z,12Z)) [cytoplasm] → ADP [cytoplasm] + H+ [cytoplasm] + Phosphatidylethanolamine (18:1(11Z)/18:3(5Z,9Z,12Z)) [extracellular] + Phosphate [cytoplasm]

8. Aminophospholipid translocase (pe1819Z1819Z), extracellular (PE1819Z1819Zt)
   ATP [cytoplasm] + H2O [cytoplasm] + Phosphatidylethanolamine (18:1(9Z)/18:1(9Z)) [cytoplasm] → ADP [cytoplasm] + H+ [cytoplasm] + Phosphatidylethanolamine (18:1(9Z)/18:1(9Z)) [extracellular] + Phosphate [cytoplasm]

9. Aminophospholipid translocase (pe1819Z1845Z9Z12Z15Z), extracellular (PE1819Z1845Z9Z12Z15Zt)
   ATP [cytoplasm] + H2O [cytoplasm] + Phosphatidylethanolamine (18:1(9Z)/18:4(5Z,9Z,12Z,15Z)) [cytoplasm] → ADP [cytoplasm] + H+ [cytoplasm] + Phosphatidylethanolamine (18:1(9Z)/18:4(5Z,9Z,12Z,15Z)) [extracellular] + Phosphate [cytoplasm]

10. Aminophospholipid translocase (pgp18111Z160), extracellular (PGP18111Z160t)
   ATP [cytoplasm] + H2O [cytoplasm] + Phosphatidylglycerophosphate (1-(11Z)-octadecenoyl,2-hexadecanoyl, 18:1(11Z)/16:0) [cytoplasm] → ADP [cytoplasm] + H+ [cytoplasm] + Phosphatidylglycerophosphate (1-(11Z)-octadecenoyl,2-hexadecanoyl, 18:1(11Z)/16:0) [extracellular] + Phosphate [cytoplasm]

11. Fecosterol reversible transport (FECOSTt)
   Fecosterol [extracellular] → Fecosterol [cytoplasm]

12. Aminophospholipid translocase (pail1819Z160), extracellular (PAIL1819Z160t)
   ATP [cytoplasm] + H2O [cytoplasm] + 1-Phosphatidyl-D-myo-inositol (1-(9Z)-octadecenoyl,2-hexadecanoyl, 18:1(9Z)/16:0) [cytoplasm] → ADP [cytoplasm] + H+ [cytoplasm] + 1-Phosphatidyl-D-myo-inositol (1-(9Z)-octadecenoyl,2-hexadecanoyl, 18:1(9Z)/16:0) [extracellular] + Phosphate [cytoplasm]

13. Aminophospholipid translocase (pe1801819Z), extracellular (PE1801819Zt)
   ATP [cytoplasm] + H2O [cytoplasm] + Phosphatidylethanolamine (18:0/18:1(9Z)) [cytoplasm] → ADP [cytoplasm] + H+ [cytoplasm] + Phosphatidylethanolamine (18:0/18:1(9Z)) [extracellular] + Phosphate [cytoplasm]

14. Aminophospholipid translocase (pe1819Z1829Z12Z), extracellular (PE1819Z1829Z12Zt)
   ATP [cytoplasm] + H2O [cytoplasm] + Phosphatidylethanolamine (18:1(9Z)/18:2(9Z,12Z)) [cytoplasm] → ADP [cytoplasm] + H+ [cytoplasm] + Phosphatidylethanolamine (18:1(9Z)/18:2(9Z,12Z)) [extracellular] + Phosphate [cytoplasm]

15. Aminophospholipid translocase (pg18111Z160), extracellular (PG18111Z160t)
   ATP [cytoplasm] + H2O [cytoplasm] + Phosphatidylglycerol (1-(11Z)-octadecenoyl,2-hexadecanoyl, 18:1(11Z)/16:0) [cytoplasm] → ADP [cytoplasm] + H+ [cytoplasm] + Phosphatidylglycerol (1-(11Z)-octadecenoyl,2-hexadecanoyl, 18:1(11Z)/16:0) [extracellular] + Phosphate [cytoplasm]

16. Aminophospholipid translocase (pg1819Z160), extracellular (PG1819Z160t)
   ATP [cytoplasm] + H2O [cytoplasm] + Phosphatidylglycerol (1-(9Z)-octadecenoyl,2-hexadecanoyl, 18:1(9Z)/16:0) [cytoplasm] → ADP [cytoplasm] + H+ [cytoplasm] + Phosphatidylglycerol (1-(9Z)-octadecenoyl,2-hexadecanoyl, 18:1(9Z)/16:0) [extracellular] + Phosphate [cytoplasm]

17. Aminophospholipid translocase (pgp1819Z160), extracellular (PGP1819Z160t)
   ATP [cytoplasm] + H2O [cytoplasm] + Phosphatidylglycerophosphate (1-(9Z)-octadecenoyl,2-hexadecanoyl, 18:1(9Z)/16:0) [cytoplasm] → ADP [cytoplasm] + H+ [cytoplasm] + Phosphatidylglycerophosphate (1-(9Z)-octadecenoyl,2-hexadecanoyl, 18:1(9Z)/16:0) [extracellular] + Phosphate [cytoplasm]

18. Episterol reversible transport (EPISTt)
   Episterol [extracellular] → Episterol [cytoplasm]

19. Sodium proton antiporter  HNA is 11 (NAt3_1)
   H+ [extracellular] + Sodium [cytoplasm] → H+ [cytoplasm] + Sodium [extracellular]

20. Aminophospholipid translocase (pe1801835Z9Z12Z), extracellular (PE1801835Z9Z12Zt)
   ATP [cytoplasm] + H2O [cytoplasm] + Phosphatidylethanolamine (18:0/18:3(5Z,9Z,12Z)) [cytoplasm] → ADP [cytoplasm] + H+ [cytoplasm] + Phosphatidylethanolamine (18:0/18:3(5Z,9Z,12Z)) [extracellular] + Phosphate [cytoplasm]

21. Aminophospholipid translocase (pe1801845Z9Z12Z15Z), extracellular (PE1801845Z9Z12Z15Zt)
   ATP [cytoplasm] + H2O [cytoplasm] + Phosphatidylethanolamine (18:0/18:4(5Z,9Z,12Z,15Z)) [cytoplasm] → ADP [cytoplasm] + H+ [cytoplasm] + Phosphatidylethanolamine (18:0/18:4(5Z,9Z,12Z,15Z)) [extracellular] + Phosphate [cytoplasm]

22. Aminophospholipid translocase (pe18111Z1819Z), extracellular (PE18111Z1819Zt)
   ATP [cytoplasm] + H2O [cytoplasm] + Phosphatidylethanolamine (18:1(11Z)/18:1(9Z)) [cytoplasm] → ADP [cytoplasm] + H+ [cytoplasm] + Phosphatidylethanolamine (18:1(11Z)/18:1(9Z)) [extracellular] + Phosphate [cytoplasm]

23. Aminophospholipid translocase (pe18111Z1845Z9Z12Z15Z), extracellular (PE18111Z1845Z9Z12Z15Zt)
   ATP [cytoplasm] + H2O [cytoplasm] + Phosphatidylethanolamine (18:1(11Z)/18:4(5Z,9Z,12Z,15Z)) [cytoplasm] → ADP [cytoplasm] + H+ [cytoplasm] + Phosphatidylethanolamine (18:1(11Z)/18:4(5Z,9Z,12Z,15Z)) [extracellular] + Phosphate [cytoplasm]

24. Aminophospholipid translocase (pe1829Z12Z1835Z9Z12Z), extracellular (PE1829Z12Z1835Z9Z12Zt)
   ATP [cytoplasm] + H2O [cytoplasm] + Phosphatidylethanolamine (18:2(9Z,12Z)/18:3(5Z,9Z,12Z)) [cytoplasm] → ADP [cytoplasm] + H+ [cytoplasm] + Phosphatidylethanolamine (18:2(9Z,12Z)/18:3(5Z,9Z,12Z)) [extracellular] + Phosphate [cytoplasm]

25. ATPase  cytosolic (ATPS), EC 3.6.3.3, 3.6.3.38, 3.6.3.28, 3.6.3.21, 3.6.3.32, 3.6.3.34, 3.6.3.31, 3.6.3.20, 3.6.3.47, 3.6.3.41, 3.6.4.3, 3.6.4.7, 3.6.3.51, 3.6.4.1, 3.6.4.11, 3.6.3.6, 3.6.3.26, 3.6.3.7, 3.6.3.4, 3.6.3.49, 3.6.4.6, 3.6.4.9, 3.6.3.11, 3.6.1.3, 3.6.3.22, 3.6.3.5, 3.6.3.29, 3.6.3.18, 3.6.3.42, 3.6.3.17, 3.6.3.44, 3.6.3.19, 3.6.3.2, 3.6.3.25, 3.6.3.14, 3.6.4.8, 3.6.3.43, 3.6.3.30, 3.6.3.23, 3.6.3.8, 3.6.3.37, 3.6.3.15, 3.6.3.48, 3.6.3.36, 3.6.3.12, 3.6.4.4, 3.6.3.27, 3.6.3.24, 3.6.3.52, 3.6.3.1, 3.6.4.5, 3.6.3.54, 3.6.3.39, 3.6.1.8, 3.6.4.13, 3.6.3.10, 3.6.3.16, 3.6.1.15, 3.6.1.5, 3.6.4.2, 3.6.3.33, 3.6.3.50, 3.6.3.35, 3.6.4.12, 3.6.3.9, 3.6.3.40, 3.6.4.10, 3.6.3.53, 3.6.3.46
   ATP [cytoplasm] + H2O [cytoplasm] → ADP [cytoplasm] + H+ [extracellular] + Phosphate [cytoplasm]

26. Lanosterol reversible transport (LANOSTt)
   Lanosterol [extracellular] → Lanosterol [cytoplasm]

27. Aminophospholipid translocase (pail18111Z160), extracellular (PAIL18111Z160t)
   ATP [cytoplasm] + H2O [cytoplasm] + 1-Phosphatidyl-D-myo-inositol (1-(11Z)-octadecenoyl,2-hexadecanoyl, 18:1(11Z)/16:0) [cytoplasm] → ADP [cytoplasm] + H+ [cytoplasm] + 1-Phosphatidyl-D-myo-inositol (1-(11Z)-octadecenoyl,2-hexadecanoyl, 18:1(11Z)/16:0) [extracellular] + Phosphate [cytoplasm]

28. Aminophospholipid translocase (pe1819Z1835Z9Z12Z), extracellular (PE1819Z1835Z9Z12Zt)
   ATP [cytoplasm] + H2O [cytoplasm] + Phosphatidylethanolamine (18:1(9Z)/18:3(5Z,9Z,12Z)) [cytoplasm] → ADP [cytoplasm] + H+ [cytoplasm] + Phosphatidylethanolamine (18:1(9Z)/18:3(5Z,9Z,12Z)) [extracellular] + Phosphate [cytoplasm]

29. Uptake of Hexadecanoate by the enterocytes (PALFATPtc), EC 6.2.1.3
   ATP [cytoplasm] + CoA [cytoplasm] + Hexadecanoate (n-C16:0) [extracellular] → AMP [cytoplasm] + Palmitoyl-CoA (n-C16:0CoA) [cytoplasm] + Diphosphate [cytoplasm]

30. H+/K+ gastric/non-gastric P-ATPase and ABC ATPase (HKt), EC 3.6.3.12, 3.6.3.10
   ATP [cytoplasm] + H2O [cytoplasm] + Potassium [extracellular] → ADP [cytoplasm] + H+ [extracellular] + Potassium [cytoplasm] + Phosphate [cytoplasm]

31. ATP-binding Cassette (ABC) TCDB:3.A.1.208.15 (r1530)
   ATP [cytoplasm] + Reduced glutathione [cytoplasm] + H2O [cytoplasm] → ADP [cytoplasm] + Reduced glutathione [extracellular] + H+ [cytoplasm] + Phosphate [cytoplasm]

32. Uptake of uptake of Hexadecanoate by the enterocytes by the enterocytes (TTDCAFATPc)
   ATP [cytoplasm] + CoA [cytoplasm] + Tetradecanoate (n-C14:0) [extracellular] → AMP [cytoplasm] + Diphosphate [cytoplasm] + Tetradecanoyl-CoA (n-C14:0CoA) [cytoplasm]

33. Ca ATPase (CAATPS_1)
   ATP [cytoplasm] + Calcium [cytoplasm] + H2O [cytoplasm] → ADP [cytoplasm] + Calcium [extracellular] + H+ [extracellular] + Phosphate [cytoplasm]

34. Maltopentaose transport via ABC system (MALTPTabc)
   ATP [cytoplasm] + H2O [cytoplasm] + Maltopentaose [extracellular] → ADP [cytoplasm] + H+ [cytoplasm] + Maltopentaose [cytoplasm] + Phosphate [cytoplasm]

35. Heme Transport by ABCg2 (PHEMEABCte)
   ATP [cytoplasm] + H2O [cytoplasm] + Protoheme C34H30FeN4O4 [cytoplasm] → ADP [cytoplasm] + H+ [cytoplasm] + Protoheme C34H30FeN4O4 [extracellular] + Phosphate [cytoplasm]

36. Zinc (Zn2+)-Iron (Fe2+) Permease (Zip), Tcdb:2.A.55.2.3 (r2073_1)
   H+ [extracellular] + Zinc [extracellular] → H+ [cytoplasm] + Zinc [cytoplasm]

37. Maltotetraose transport via ABC system (MALTTTRabc), EC 3.6.3
   ATP [cytoplasm] + H2O [cytoplasm] + Maltotetraose [extracellular] → ADP [cytoplasm] + H+ [cytoplasm] + Maltotetraose [cytoplasm] + Phosphate [cytoplasm]

38. Ferrous iron uptake (GTP-dependent), plasma membrane (FE2GTPabc)
   Fe2+ [extracellular] + GTP [cytoplasm] + H2O [cytoplasm] → Fe2+ [cytoplasm] + GDP [cytoplasm] + H+ [cytoplasm] + Phosphate [cytoplasm]

39. Glucose transport  uniport (GLCt1)
   D-Glucose [extracellular] ⇌ D-Glucose [cytoplasm]

40. Transport of AspValAsn, Extracellular (ASPVALASNt)
   Aspartyl-Valyl-Asparagine [extracellular] + H+ [extracellular] → Aspartyl-Valyl-Asparagine [cytoplasm] + H+ [cytoplasm]

41. Transport of LeuAsnAsp, Extracellular (LEUASNASPt)
   H+ [extracellular] + Leucyl-Asparaginyl-Aspartate [extracellular] → H+ [cytoplasm] + Leucyl-Asparaginyl-Aspartate [cytoplasm]

42. Transport of MetMetIle, Extracellular (METMETILEt)
   H+ [extracellular] + Methionyl-Methionyl-Isoleucine [extracellular] → H+ [cytoplasm] + Methionyl-Methionyl-Isoleucine [cytoplasm]

43. Transport of ValLeuPhe, Extracellular (VALLEUPHEt)
   H+ [extracellular] + Valyl-Leucyl-Phenylalanine [extracellular] → H+ [cytoplasm] + Valyl-Leucyl-Phenylalanine [cytoplasm]

44. Transport of LystyrIle, Extracellular (LYSTYRILEt)
   H+ [extracellular] + Lysyl-Tyrosyl-Isoleucine [extracellular] → H+ [cytoplasm] + Lysyl-Tyrosyl-Isoleucine [cytoplasm]

45. Transport of TrpThrIle, Extracellular (TRPTHRILEt)
   H+ [extracellular] + Tryptophanyl-Threonyl-Isoleucine [extracellular] → H+ [cytoplasm] + Tryptophanyl-Threonyl-Isoleucine [cytoplasm]

46. Transport of ThrAsntyr, Extracellular (THRASNTYRt)
   H+ [extracellular] + Threonyl-Asparaginyl-Tyrosine [extracellular] → H+ [cytoplasm] + Threonyl-Asparaginyl-Tyrosine [cytoplasm]

47. Transport of ThrThrArg, Extracellular (THRTHRARGt)
   H+ [extracellular] + Threonyl-Threonyl-Arginine [extracellular] → H+ [cytoplasm] + Threonyl-Threonyl-Arginine [cytoplasm]

48. Hydrogen peroxide transport via diffusion (H2O2t)
   Hydrogen peroxide [extracellular] ⇌ Hydrogen peroxide [cytoplasm]

49. Transport of IleArgIle, Extracellular (ILEARGILEt)
   H+ [extracellular] + Isoleucyl-Arginyl-Isoleucine [extracellular] → H+ [cytoplasm] + Isoleucyl-Arginyl-Isoleucine [cytoplasm]

50. Transport of IleAsnHis, Extracellular (ILEASNHISt)
   H+ [extracellular] + Isoleucyl-Asparaginyl-Histidine [extracellular] → H+ [cytoplasm] + Isoleucyl-Asparaginyl-Histidine [cytoplasm]

51. Transport of IleProLys, Extracellular (ILEPROLYSt)
   H+ [extracellular] + Isolecyl-Prolyl-Lysine [extracellular] → H+ [cytoplasm] + Isolecyl-Prolyl-Lysine [cytoplasm]

52. Sulfate transport, extracellular (SO4t_e)
   2 H+ [cytoplasm] + Sulfate [cytoplasm] → 2 H+ [extracellular] + Sulfate [extracellular]

53. Transport of LysLysLys, Extracellular (LYSLYSLYSt)
   H+ [extracellular] + Lysyl-Lysyl-Lysine [extracellular] → H+ [cytoplasm] + Lysyl-Lysyl-Lysine [cytoplasm]

54. Phosphate reversible transport via symport (PIt2r)
   H+ [extracellular] + Phosphate [extracellular] → H+ [cytoplasm] + Phosphate [cytoplasm]

55. Oxidized glutathione irreversible uniport (GTHOXti)
   Oxidized glutathione [extracellular] → Oxidized glutathione [cytoplasm]

56. Transport of IMP (IMPtr)
   IMP [extracellular] → IMP [cytoplasm]

57. L cysteine reversible transport via proton symport (CYSt2r)
   L-Cysteine [extracellular] + H+ [extracellular] ⇌ L-Cysteine [cytoplasm] + H+ [cytoplasm]

58. Amino Acid-Polyamine-Organocation (APC) TCDB:2.A.3.8.15 (r2016)
   L-Arginine [extracellular] + L-Cysteine [cytoplasm] → L-Arginine [cytoplasm] + L-Cysteine [extracellular]